Biosynthesis of cofactors - Streptomyces solicamelliae (part 1 of 2)
KEGG pathway ssoc01240
Organism: Streptomyces solicamelliae (Prokaryotes > Bacteria > Actinomycetota > Streptomyces)
Projected from a reference pathway through KEGG orthologs, so not all of it need apply to this organism.
Class: Pathway map

## Heme biosynthesis, plants and bacteria, glutamate => heme (module M00121, complete in this genome)
(1) L-Glutamate => L-Glutamyl-tRNA(Glu). tRNA(Glu) + L-Glutamate + ATP <=> L-Glutamyl-tRNA(Glu) + Diphosphate + AMP (R05578, EC 6.1.1.17). Catalysed by glutamyl-tRNA synthetase: gltX (ABZO31_24060).
(2) L-Glutamyl-tRNA(Glu) => (S)-4-Amino-5-oxopentanoate. L-Glutamyl-tRNA(Glu) + NADPH + H+ <=> (S)-4-Amino-5-oxopentanoate + tRNA(Glu) + NADP+ (R04109, EC 1.2.1.70). Catalysed by glutamyl-tRNA reductase: ABZO31_18855.
(3) (S)-4-Amino-5-oxopentanoate => 5-Aminolevulinate. 5-Aminolevulinate <=> (S)-4-Amino-5-oxopentanoate (R02272, EC 5.4.3.8). Catalysed by glutamate-1-semialdehyde 2,1-aminomutase: hemL (ABZO31_18965).
(4) 5-Aminolevulinate => Porphobilinogen. 2 5-Aminolevulinate <=> Porphobilinogen + 2 H2O (R00036, EC 4.2.1.24). Catalysed by porphobilinogen synthase: hemB (ABZO31_18870).
(5) Porphobilinogen => Hydroxymethylbilane. 4 Porphobilinogen + H2O <=> Hydroxymethylbilane + 4 Ammonia (R00084, EC 2.5.1.61). Catalysed by hydroxymethylbilane synthase: hemC (ABZO31_18860).
(6) Hydroxymethylbilane => Uroporphyrinogen III. Hydroxymethylbilane <=> Uroporphyrinogen III + H2O (R03165, EC 4.2.1.75). Catalysed by uroporphyrinogen-III synthase: ABZO31_12425; uroporphyrinogen III methyltransferase / synthase: ABZO31_18865.
(7) Uroporphyrinogen III => Coproporphyrinogen III. Uroporphyrinogen III <=> Coproporphyrinogen III + 4 CO2 (R03197, EC 4.1.1.37). Catalysed by uroporphyrinogen decarboxylase: hemE (ABZO31_25970).
(8) Coproporphyrinogen III => Protoporphyrinogen IX. Coproporphyrinogen III + 2 S-Adenosyl-L-methionine <=> Protoporphyrinogen IX + 2 CO2 + 2 L-Methionine + 2 5'-Deoxyadenosine (R06895, EC 1.3.98.3). Catalysed by oxygen-independent coproporphyrinogen III oxidase: ABZO31_28090.
(9) Protoporphyrinogen IX => Protoporphyrin. Protoporphyrinogen IX + 3 Oxygen <=> Protoporphyrin + 3 Hydrogen peroxide (R03222, EC 1.3.3.4). Catalysed by protoporphyrinogen/coproporphyrinogen III oxidase: hemG (ABZO31_25990). Alternatively: Protoporphyrinogen IX + 3 Quinone <=> Protoporphyrin + 3 Hydroquinone (R09489, EC 1.3.5.3). Catalysed by menaquinone-dependent protoporphyrinogen oxidase: ABZO31_31345.
(10) Protoporphyrin => Heme. Protoporphyrin + Fe2+ <=> Heme + 2 H+ (R00310, EC 4.98.1.1). Catalysed by protoporphyrin/coproporphyrin ferrochelatase: ABZO31_25385.

## Cobalamin biosynthesis, cobyrinate a,c-diamide => cobalamin (module M00122, complete in this genome)
(1) Cob(II)yrinate a,c diamide => Adenosyl cobyrinate a,c diamide. 2 ATP + 2 Cob(II)yrinate a,c diamide + [Reduced NADPH---hemoprotein reductase] <=> 2 Triphosphate + 2 Adenosyl cobyrinate a,c diamide + [Oxidized NADPH---hemoprotein reductase] (R12184, EC 2.5.1.17). Catalysed by cob(I)alamin adenosyltransferase: ABZO31_23105; cob(I)alamin adenosyltransferase: cobO (ABZO31_06950).
(2) Adenosyl cobyrinate a,c diamide => Adenosyl cobyrinate hexaamide. Adenosyl cobyrinate a,c diamide + 4 L-Glutamine + 4 ATP + 4 H2O <=> Adenosyl cobyrinate hexaamide + 4 L-Glutamate + 4 Orthophosphate + 4 ADP (R05225, EC 6.3.5.10). Catalysed by adenosylcobyric acid synthase: ABZO31_06940.
(3) Adenosyl cobyrinate hexaamide => Adenosyl cobinamide. ATP + Adenosyl cobyrinate hexaamide + (R)-1-Aminopropan-2-ol <=> ADP + Orthophosphate + Adenosyl cobinamide (R07302, EC 6.3.1.10). Catalysed by adenosylcobinamide-phosphate synthase: ABZO31_06935.
(4) Adenosyl cobinamide => Adenosyl cobinamide phosphate. Adenosyl cobinamide + ATP <=> Adenosyl cobinamide phosphate + ADP (R05221, EC 2.7.1.156). Catalysed by adenosylcobinamide kinase / adenosylcobinamide-phosphate guanylyltransferase: ABZO31_08605. Alternatively: Adenosyl cobinamide + GTP <=> Adenosyl cobinamide phosphate + GDP (R06558, EC 2.7.1.156). Catalysed by adenosylcobinamide kinase / adenosylcobinamide-phosphate guanylyltransferase: ABZO31_08605.
* Alternative to steps 3-4: Adenosyl cobyrinate hexaamide => Adenosyl cobinamide phosphate. Adenosyl cobyrinate hexaamide + D-1-Aminopropan-2-ol O-phosphate + ATP <=> Adenosyl cobinamide phosphate + ADP + Orthophosphate (R06529, EC 6.3.1.10). Catalysed by adenosylcobinamide-phosphate synthase: ABZO31_06935.
(5) Adenosyl cobinamide phosphate => Adenosine-GDP-cobinamide. Adenosyl cobinamide phosphate + GTP <=> Adenosine-GDP-cobinamide + Diphosphate (R05222, EC 2.7.7.62). Catalysed by adenosylcobinamide kinase / adenosylcobinamide-phosphate guanylyltransferase: ABZO31_08605.
(6) New starting compound: Dimethylbenzimidazole => N1-(5-Phospho-alpha-D-ribosyl)-5,6-dimethylbenzimidazole. Nicotinate D-ribonucleotide + Dimethylbenzimidazole <=> Nicotinate + N1-(5-Phospho-alpha-D-ribosyl)-5,6-dimethylbenzimidazole + H+ (R04148, EC 2.4.2.21). Catalysed by nicotinate-nucleotide--dimethylbenzimidazole phosphoribosyltransferase: cobT (ABZO31_05305), cobT (ABZO31_08610).
(7) N1-(5-Phospho-alpha-D-ribosyl)-5,6-dimethylbenzimidazole => alpha-Ribazole. N1-(5-Phospho-alpha-D-ribosyl)-5,6-dimethylbenzimidazole + H2O <=> alpha-Ribazole + Orthophosphate (R04594, EC 3.1.3.73). Catalysed by ribonuclease H / adenosylcobalamin/alpha-ribazole phosphatase: ABZO31_09245.
(8) Adenosine-GDP-cobinamide + alpha-Ribazole => Cobamide coenzyme. Cobamide coenzyme + GMP <=> Adenosine-GDP-cobinamide + alpha-Ribazole (R05223, EC 2.7.8.26). Catalysed by adenosylcobinamide-GDP ribazoletransferase: ABZO31_08630.

## Heme biosynthesis, bacteria, glutamyl-tRNA => coproporphyrin III => heme (module M00926, complete in this genome)
(1) L-Glutamyl-tRNA(Glu) => (S)-4-Amino-5-oxopentanoate. Reaction R04109 (ABZO31_18855), as in step 2 of module M00121.
(2) (S)-4-Amino-5-oxopentanoate => 5-Aminolevulinate. Reaction R02272 (hemL), as in step 3 of module M00121.
(3) 5-Aminolevulinate => Porphobilinogen. Reaction R00036 (hemB), as in step 4 of module M00121.
(4) Porphobilinogen => Hydroxymethylbilane. Reaction R00084 (hemC), as in step 5 of module M00121.
(5) Hydroxymethylbilane => Uroporphyrinogen III. Reaction R03165 (ABZO31_12425, ABZO31_18865), as in step 6 of module M00121.
(6) Uroporphyrinogen III => Coproporphyrinogen III. Reaction R03197 (hemE), as in step 7 of module M00121.
(7) Coproporphyrinogen III => Coproporphyrin III. Coproporphyrinogen III + 3 Oxygen <=> Coproporphyrin III + 3 Hydrogen peroxide (R04178, EC 1.3.3.15). Catalysed by protoporphyrinogen/coproporphyrinogen III oxidase: hemG.
(8) Coproporphyrin III => Fe-coproporphyrin III. Fe-coproporphyrin III + 2 H+ <=> Coproporphyrin III + Fe2+ (R11329, EC 4.99.1.9). Catalysed by protoporphyrin/coproporphyrin ferrochelatase: ABZO31_25385.
(9) Fe-coproporphyrin III => Heme. Fe-coproporphyrin III + 2 Hydrogen peroxide <=> Heme + 2 CO2 + 4 H2O (R11522, EC 1.3.98.5). Catalysed by hydrogen peroxide-dependent heme synthase: hemQ (ABZO31_25995).

## Siroheme biosynthesis, glutamyl-tRNA => siroheme (module M00846, complete in this genome)
(1) L-Glutamyl-tRNA(Glu) => (S)-4-Amino-5-oxopentanoate. Reaction R04109 (ABZO31_18855), as in step 2 of module M00121.
(2) (S)-4-Amino-5-oxopentanoate => 5-Aminolevulinate. Reaction R02272 (hemL), as in step 3 of module M00121.
(3) 5-Aminolevulinate => Porphobilinogen. Reaction R00036 (hemB), as in step 4 of module M00121.
(4) Porphobilinogen => Hydroxymethylbilane. Reaction R00084 (hemC), as in step 5 of module M00121.
(5) Hydroxymethylbilane => Uroporphyrinogen III. Reaction R03165 (ABZO31_12425, ABZO31_18865), as in step 6 of module M00121.
(6) Uroporphyrinogen III => Precorrin 2. 2 S-Adenosyl-L-methionine + Uroporphyrinogen III <=> 2 S-Adenosyl-L-homocysteine + Precorrin 2 (R03194, EC 2.1.1.107). Catalysed by uroporphyrin-III C-methyltransferase / precorrin-2 dehydrogenase / sirohydrochlorin ferrochelatase: cobA (ABZO31_05300); uroporphyrinogen III methyltransferase / synthase: ABZO31_18865.
(7) Precorrin 2 => Sirohydrochlorin. Precorrin 2 + NAD+ <=> Sirohydrochlorin + NADH + H+ (R03947, EC 1.3.1.76). Catalysed by uroporphyrin-III C-methyltransferase / precorrin-2 dehydrogenase / sirohydrochlorin ferrochelatase: cobA.
(8) Sirohydrochlorin => Siroheme. Siroheme + 2 H+ <=> Fe2+ + Sirohydrochlorin (R02864, EC 4.99.1.4). Catalysed by uroporphyrin-III C-methyltransferase / precorrin-2 dehydrogenase / sirohydrochlorin ferrochelatase: cobA.

## NAD biosynthesis, aspartate => quinolinate => NAD (module M00115, complete in this genome)
(1) L-Aspartate => Iminoaspartate. L-Aspartate + Oxygen <=> Iminoaspartate + Hydrogen peroxide (R00481, EC 1.4.3.16). Catalysed by L-aspartate oxidase: ABZO31_18585.
(2) Iminoaspartate => Quinolinate. Quinolinate + 2 H2O + Orthophosphate <=> Iminoaspartate + Glycerone phosphate (R04292, EC 2.5.1.72). Catalysed by quinolinate synthase: nadA (ABZO31_08555).
(3) Quinolinate => Nicotinate D-ribonucleotide. Nicotinate D-ribonucleotide + Diphosphate + CO2 <=> Quinolinate + 5-Phospho-alpha-D-ribose 1-diphosphate (R03348, EC 2.4.2.19). Catalysed by nicotinate-nucleotide pyrophosphorylase (carboxylating): nadC (ABZO31_18590).
(4) Nicotinate D-ribonucleotide => Deamino-NAD+. ATP + Nicotinate D-ribonucleotide <=> Diphosphate + Deamino-NAD+ (R03005, EC 2.7.7.18). Catalysed by nicotinate-nucleotide adenylyltransferase: nadD (ABZO31_10595).
(5) Deamino-NAD+ => NAD+. ATP + Deamino-NAD+ + Ammonia <=> AMP + Diphosphate + NAD+ (R00189, EC 6.3.1.5). Catalysed by NAD+ synthase: nadE (ABZO31_01415). Alternatively: ATP + Deamino-NAD+ + L-Glutamine + H2O <=> AMP + Diphosphate + NAD+ + L-Glutamate (R00257, EC 6.3.5.1). Catalysed by NAD+ synthase (glutamine-hydrolysing): ABZO31_09000.

## Menaquinone biosynthesis, futalosine pathway (module M00930, complete in this genome)
(1) Chorismate => 3-[(1-Carboxyvinyl)oxy]benzoate. Chorismate <=> 3-[(1-Carboxyvinyl)oxy]benzoate + H2O (R10666, EC 4.2.1.151). Catalysed by chorismate dehydratase: ABZO31_19135.
(2) 3-[(1-Carboxyvinyl)oxy]benzoate => 6-Amino-6-deoxyfutalosine. S-Adenosyl-L-methionine + 3-[(1-Carboxyvinyl)oxy]benzoate + H2O <=> 6-Amino-6-deoxyfutalosine + L-Methionine + HCO3- (R10667, EC 2.5.1.120). Catalysed by aminodeoxyfutalosine synthase: mqnE (ABZO31_19060).
(3) 6-Amino-6-deoxyfutalosine => Futalosine. 6-Amino-6-deoxyfutalosine + H2O <=> Futalosine + Ammonia (R10695, EC 3.5.4.40). Catalysed by aminodeoxyfutalosine deaminase: ABZO31_24485.
(4) Futalosine => Dehypoxanthine futalosine. Futalosine + H2O <=> Dehypoxanthine futalosine + Hypoxanthine (R08587, EC 3.2.2.26). Catalysed by futalosine hydrolase: ABZO31_14680.
(5) Dehypoxanthine futalosine => Cyclic dehypoxanthine futalosine. Dehypoxanthine futalosine + S-Adenosyl-L-methionine <=> Cyclic dehypoxanthine futalosine + 5'-Deoxyadenosine + L-Methionine (R08588, EC 1.21.98.1). Catalysed by cyclic dehypoxanthinyl futalosine synthase: mqnC (ABZO31_19145).
(6) Cyclic dehypoxanthine futalosine => 1,4-Dihydroxy-6-naphthoate. Cyclic dehypoxanthine futalosine <=> 1,4-Dihydroxy-6-naphthoate + Glycerone (R08589, EC 4.1.99.29). Catalysed by 5,8-dihydroxy-2-naphthoate synthase: ABZO31_14685.

## Pyrimidine ribonucleotide biosynthesis, UMP => UDP/UTP,CDP/CTP (module M00052, complete in this genome)
(1) UMP <=> UDP. ATP + UMP <=> ADP + UDP (R00158, EC 2.7.4.22). Catalysed by uridylate kinase: pyrH (ABZO31_24395).
(2) UDP <=> UTP. ATP + UDP <=> ADP + UTP (R00156, EC 2.7.4.6). Catalysed by nucleoside-diphosphate kinase: ndk (ABZO31_10775).
(3) UTP => CTP. ATP + UTP + Ammonia <=> ADP + Orthophosphate + CTP (R00571, EC 6.3.4.2). Catalysed by CTP synthase: ABZO31_06505. Alternatively: ATP + UTP + L-Glutamine + H2O <=> ADP + Orthophosphate + CTP + L-Glutamate (R00573, EC 6.3.4.2). Catalysed by CTP synthase: ABZO31_06505.
(4) CTP <=> CDP. ATP + CDP <=> ADP + CTP (R00570, EC 2.7.4.6). Catalysed by nucleoside-diphosphate kinase: ndk.

## Pantothenate biosynthesis, valine/L-aspartate => pantothenate (module M00119, complete in this genome)
(1) L-Valine <=> 3-Methyl-2-oxobutanoic acid. L-Valine + 2-Oxoglutarate <=> 3-Methyl-2-oxobutanoic acid + L-Glutamate (R01214, EC 2.6.1.42). Catalysed by branched-chain amino acid aminotransferase: ABZO31_03495, ABZO31_05220, ABZO31_23910.
(2) 3-Methyl-2-oxobutanoic acid => 2-Dehydropantoate. 5,10-Methylenetetrahydrofolate + 3-Methyl-2-oxobutanoic acid + H2O <=> Tetrahydrofolate + 2-Dehydropantoate (R01226, EC 2.1.2.11). Catalysed by 3-methyl-2-oxobutanoate hydroxymethyltransferase: panB (ABZO31_09020), panB (ABZO31_33750).
(3) 2-Dehydropantoate => (R)-Pantoate. (R)-Pantoate + NADP+ <=> 2-Dehydropantoate + NADPH + H+ (R02472, EC 1.1.1.169). Catalysed by 2-dehydropantoate 2-reductase: ABZO31_25635.
(4) New starting compound: L-Aspartate => beta-Alanine. L-Aspartate <=> beta-Alanine + CO2 (R00489, EC 4.1.1.11). Catalysed by aspartate 1-decarboxylase: panD (ABZO31_29985).
(5) (R)-Pantoate + beta-Alanine => Pantothenate. ATP + (R)-Pantoate + beta-Alanine <=> AMP + Diphosphate + Pantothenate (R02473, EC 6.3.2.1). Catalysed by pantoate--beta-alanine ligase: panC (ABZO31_18580).

## Coenzyme A biosynthesis, pantothenate => CoA (module M00120, complete in this genome)
(1) Pantothenate => D-4'-Phosphopantothenate. ATP + Pantothenate <=> ADP + D-4'-Phosphopantothenate (R03018, EC 2.7.1.33). Catalysed by type I pantothenate kinase: coaA (ABZO31_19890); type III pantothenate kinase: ABZO31_18595.
(2) D-4'-Phosphopantothenate => (R)-4'-Phosphopantothenoyl-L-cysteine. CTP + D-4'-Phosphopantothenate + L-Cysteine <=> CMP + Diphosphate + (R)-4'-Phosphopantothenoyl-L-cysteine (R04231, EC 6.3.2.5). Catalysed by phosphopantothenoylcysteine decarboxylase / phosphopantothenate---cysteine ligase: coaBC (ABZO31_04870).
(3) (R)-4'-Phosphopantothenoyl-L-cysteine => Pantetheine 4'-phosphate. (R)-4'-Phosphopantothenoyl-L-cysteine <=> Pantetheine 4'-phosphate + CO2 (R03269, EC 4.1.1.36). Catalysed by phosphopantothenoylcysteine decarboxylase / phosphopantothenate---cysteine ligase: coaBC.
(4) Pantetheine 4'-phosphate => Dephospho-CoA. ATP + Pantetheine 4'-phosphate <=> Diphosphate + Dephospho-CoA (R03035, EC 2.7.7.3). Catalysed by pantetheine-phosphate adenylyltransferase: coaD (ABZO31_24185).
(5) Dephospho-CoA => CoA. ATP + Dephospho-CoA <=> ADP + CoA (R00130, EC 2.7.1.24). Catalysed by dephospho-CoA kinase: coaE (ABZO31_07495).

## Biotin biosynthesis, pimeloyl-ACP/CoA => biotin (module M00123, complete in this genome)
(1) Pimeloyl-[acyl-carrier protein] => 8-Amino-7-oxononanoate. Pimeloyl-[acyl-carrier protein] + L-Alanine <=> 8-Amino-7-oxononanoate + Acyl-carrier protein + CO2 (R10124, EC 2.3.1.47). Catalysed by 8-amino-7-oxononanoate synthase: ABZO31_03835.
(2) New starting compound: Pimeloyl-CoA => 8-Amino-7-oxononanoate. Pimeloyl-CoA + L-Alanine <=> 8-Amino-7-oxononanoate + CoA + CO2 (R03210, EC 2.3.1.47). Catalysed by 8-amino-7-oxononanoate synthase: ABZO31_03835.
(3) 8-Amino-7-oxononanoate => 7,8-Diaminononanoate. S-Adenosyl-L-methionine + 8-Amino-7-oxononanoate <=> S-Adenosyl-4-methylthio-2-oxobutanoate + 7,8-Diaminononanoate (R03231, EC 2.6.1.62). Catalysed by adenosylmethionine---8-amino-7-oxononanoate aminotransferase: ABZO31_03845.
(4) 7,8-Diaminononanoate => Dethiobiotin. ATP + 7,8-Diaminononanoate + CO2 <=> ADP + Orthophosphate + Dethiobiotin (R03182, EC 6.3.3.3). Catalysed by dethiobiotin synthetase: bioD (ABZO31_03850).
(5) Dethiobiotin => Biotin. Dethiobiotin + Sulfur donor + 2 S-Adenosyl-L-methionine + 2 e- + 2 H+ <=> Biotin + 2 L-Methionine + 2 5'-Deoxyadenosine (R01078, EC 2.8.1.6). Catalysed by biotin synthase: bioB (ABZO31_03840).

## Adenine ribonucleotide biosynthesis, IMP => ADP,ATP (module M00049, complete in this genome)
(1) IMP => N6-(1,2-Dicarboxyethyl)-AMP. GTP + IMP + L-Aspartate <=> GDP + Orthophosphate + N6-(1,2-Dicarboxyethyl)-AMP (R01135, EC 6.3.4.4). Catalysed by adenylosuccinate synthase: ABZO31_17915.
(2) N6-(1,2-Dicarboxyethyl)-AMP => AMP. N6-(1,2-Dicarboxyethyl)-AMP <=> Fumarate + AMP (R01083, EC 4.3.2.2). Catalysed by adenylosuccinate lyase: purB (ABZO31_03905).
(3) AMP => ADP. ATP + AMP <=> 2 ADP (R00127, EC 2.7.4.3). Catalysed by adenylate kinase: ABZO31_19815.
(4) ADP => ATP. ATP + NDP <=> ADP + Nucleoside triphosphate (R00331, EC 2.7.4.6). Catalysed by nucleoside-diphosphate kinase: ndk.

## Lipoic acid biosynthesis, plants and bacteria, octanoyl-ACP => dihydrolipoyl-E2/H (module M00881, complete in this genome)
(1) Octanoyl-[acp] => [Lipoyl-carrier protein E2]-N6-octanoyl-L-lysine. Octanoyl-[acp] + Lipoyl-carrier protein E2 <=> [Lipoyl-carrier protein E2]-N6-octanoyl-L-lysine + Acyl-carrier protein (R12427, EC 2.3.1.181). Catalysed by lipoyl(octanoyl) transferase: lipB (ABZO31_08730).
(2) [Lipoyl-carrier protein E2]-N6-octanoyl-L-lysine => Enzyme N6-(dihydrolipoyl)lysine. [Lipoyl-carrier protein E2]-N6-octanoyl-L-lysine + [Fe-S] cluster scaffold protein carrying a [4Fe-4S]2+ cluster + 2 S-Adenosyl-L-methionine + 2 Reduced [2Fe-2S] ferredoxin + 8 H+ <=> Enzyme N6-(dihydrolipoyl)lysine + [Fe-S] cluster scaffold protein + 2 Hydrogen sulfide + 4 Fe2+ + 2 L-Methionine + 2 5'-Deoxyadenosine + 2 Oxidized [2Fe-2S] ferredoxin (R12423, EC 2.8.1.8). Catalysed by lipoyl synthase: lipA (ABZO31_08735).
(3) From the substrate of step 1: Octanoyl-[acp] => [Glycine cleavage system H]-N6-octanoyl-L-lysine. Octanoyl-[acp] + Glycine cleavage system H <=> [Glycine cleavage system H]-N6-octanoyl-L-lysine + Acyl-carrier protein (R12428, EC 2.3.1.181). Catalysed by lipoyl(octanoyl) transferase: lipB.
(4) [Glycine cleavage system H]-N6-octanoyl-L-lysine => Dihydrolipoylprotein. [Glycine cleavage system H]-N6-octanoyl-L-lysine + [Fe-S] cluster scaffold protein carrying a [4Fe-4S]2+ cluster + 2 S-Adenosyl-L-methionine + 2 Reduced [2Fe-2S] ferredoxin + 8 H+ <=> Dihydrolipoylprotein + [Fe-S] cluster scaffold protein + 2 Hydrogen sulfide + 4 Fe2+ + 2 L-Methionine + 2 5'-Deoxyadenosine + 2 Oxidized [2Fe-2S] ferredoxin (R12424, EC 2.8.1.8). Catalysed by lipoyl synthase: lipA.

## Cobalamin biosynthesis, aerobic, uroporphyrinogen III => precorrin 2 => cobyrinate a,c-diamide (module M00925, partly present)
(1) Uroporphyrinogen III => Precorrin 2. Reaction R03194 (cobA, ABZO31_18865), as in step 6 of module M00846.
(2) Precorrin 2 => Precorrin 3A. S-Adenosyl-L-methionine + Precorrin 2 <=> S-Adenosyl-L-homocysteine + Precorrin 3A + H+ (R03948, EC 2.1.1.130). Catalysed by precorrin-2 C20-methyltransferase / precorrin-3B C17-methyltransferase: ABZO31_17710.
(3) Precorrin 3A => Precorrin 3B. Precorrin 3A + Oxygen + NADH + H+ <=> Precorrin 3B + NAD+ + H2O (R05217, EC 1.14.13.83). Catalysed by precorrin-3B synthase: ABZO31_17700.
(4) Precorrin 3B => Precorrin 4. S-Adenosyl-L-methionine + Precorrin 3B <=> S-Adenosyl-L-homocysteine + Precorrin 4 (R05180, EC 2.1.1.131). Catalysed by precorrin-2 C20-methyltransferase / precorrin-3B C17-methyltransferase: ABZO31_17710.
(5) Precorrin 4 => Precorrin 5. S-Adenosyl-L-methionine + Precorrin 4 <=> S-Adenosyl-L-homocysteine + Precorrin 5 (R05181, EC 2.1.1.133). Catalysed by precorrin-4/cobalt-precorrin-4 C11-methyltransferase: cobM (ABZO31_17300).
(6) Precorrin 5 => Precorrin 6X. Reaction R05219. No gene is listed for this step.
(7) Precorrin 6X => Precorrin 6Y. Precorrin 6Y + NADP+ <=> Precorrin 6X + NADPH + H+ (R05150, EC 1.3.1.54). Catalysed by precorrin-6A/cobalt-precorrin-6A reductase: ABZO31_17310.
(8) Precorrin 6Y => Precorrin 8X. 2 S-Adenosyl-L-methionine + Precorrin 6Y <=> 2 S-Adenosyl-L-homocysteine + Precorrin 8X + CO2 (R05149, EC 2.1.1.132). Catalysed by precorrin-6B C5,15-methyltransferase / cobalt-precorrin-6B C5,C15-methyltransferase: cbiE (ABZO31_05310), cbiE (ABZO31_17295).
(9) Precorrin 8X <=> Hydrogenobyrinate (R05177, EC 5.4.99.61). Catalysed by precorrin-8X/cobalt-precorrin-8 methylmutase: ABZO31_17705.
(10) Hydrogenobyrinate => Hydrogenobyrinate a,c diamide. Hydrogenobyrinate + 2 L-Glutamine + 2 ATP + 2 H2O <=> Hydrogenobyrinate a,c diamide + 2 Orthophosphate + 2 L-Glutamate + 2 ADP (R05224, EC 6.3.5.9). Catalysed by cobyrinic acid a,c-diamide synthase: ABZO31_06955.
(11) Hydrogenobyrinate a,c diamide => Cob(II)yrinate a,c diamide. Hydrogenobyrinate a,c diamide + Cobalt ion + ATP + H2O <=> Cob(II)yrinate a,c diamide + Orthophosphate + ADP + H+ (R05227, EC 6.6.1.2). Catalysed by cobaltochelatase CobN: cobN (ABZO31_17695).

## Riboflavin biosynthesis, plants and bacteria, GTP => riboflavin/FMN/FAD (module M00125, partly present)
(1) GTP => 2,5-Diamino-6-(5-phospho-D-ribosylamino)pyrimidin-4(3H)-one. GTP + 4 H2O <=> Formate + 2,5-Diamino-6-(5-phospho-D-ribosylamino)pyrimidin-4(3H)-one + 2 Orthophosphate (R00425, EC 3.5.4.25). Catalysed by 3,4-dihydroxy 2-butanone 4-phosphate synthase / GTP cyclohydrolase II: ABZO31_04750.
(2) 2,5-Diamino-6-(5-phospho-D-ribosylamino)pyrimidin-4(3H)-one => 5-Amino-6-(5'-phosphoribosylamino)uracil. 2,5-Diamino-6-(5-phospho-D-ribosylamino)pyrimidin-4(3H)-one + H2O <=> 5-Amino-6-(5'-phosphoribosylamino)uracil + Ammonia (R03459, EC 3.5.4.26). Catalysed by diaminohydroxyphosphoribosylaminopyrimidine deaminase / 5-amino-6-(5-phosphoribosylamino)uracil reductase: ribD (ABZO31_04765).
(3) 5-Amino-6-(5'-phosphoribosylamino)uracil => 5-Amino-6-(5'-phospho-D-ribitylamino)uracil. 5-Amino-6-(5'-phospho-D-ribitylamino)uracil + NADP+ <=> 5-Amino-6-(5'-phosphoribosylamino)uracil + NADPH + H+ (R03458, EC 1.1.1.193). Catalysed by diaminohydroxyphosphoribosylaminopyrimidine deaminase / 5-amino-6-(5-phosphoribosylamino)uracil reductase: ribD.
(4) 5-Amino-6-(5'-phospho-D-ribitylamino)uracil => 5-Amino-6-(1-D-ribitylamino)uracil. Reaction R07280. No gene is listed for this step.
(5) New starting compound: D-Ribulose 5-phosphate => L-3,4-Dihydroxybutan-2-one 4-phosphate. D-Ribulose 5-phosphate <=> L-3,4-Dihydroxybutan-2-one 4-phosphate + Formate (R07281, EC 4.1.99.12). Catalysed by 3,4-dihydroxy 2-butanone 4-phosphate synthase / GTP cyclohydrolase II: ABZO31_04750.
(6) 5-Amino-6-(1-D-ribitylamino)uracil + L-3,4-Dihydroxybutan-2-one 4-phosphate => 6,7-Dimethyl-8-(D-ribityl)lumazine. 5-Amino-6-(1-D-ribitylamino)uracil + L-3,4-Dihydroxybutan-2-one 4-phosphate <=> 6,7-Dimethyl-8-(D-ribityl)lumazine + 2 H2O + Orthophosphate (R04457, EC 2.5.1.78). Catalysed by 6,7-dimethyl-8-ribityllumazine synthase: ribH (ABZO31_04745).
(7) 6,7-Dimethyl-8-(D-ribityl)lumazine => Riboflavin. 2 6,7-Dimethyl-8-(D-ribityl)lumazine <=> Riboflavin + 5-Amino-6-(1-D-ribitylamino)uracil (R00066, EC 2.5.1.9). Catalysed by riboflavin synthase: ABZO31_04760.
(8) Riboflavin => FMN. ATP + Riboflavin <=> ADP + FMN (R00549, EC 2.7.1.26). Catalysed by riboflavin kinase / FMN adenylyltransferase: ABZO31_24705.
(9) FMN => FAD. ATP + FMN <=> Diphosphate + FAD (R00161, EC 2.7.7.2). Catalysed by riboflavin kinase / FMN adenylyltransferase: ABZO31_24705.
